Metabolic_model_2008_MOPS_glycerol_lb1000_GPR (medeirosfilho1/Integration-paeruginosa): Valine, leucine, and isoleucine metabolism
Organism: Pseudomonas aeruginosa PAO1
18 reactions and 22 genes.
The model file names no subsystems; reactions are grouped by the subsystem or pathway that their identifiers have in BiGG, VMH, KEGG or MetaCyc, so a group may be only a fragment of its pathway.

1. acetolactate synthase (Also catalyzes ACHBS), EC 2.2.1.6
   H+ + 2 Pyruvate -> (S)-2-Acetolactate + CO2  (cytosol)
   Genes: ilvH and ilvI

2. isovaleryl-coA dehydrogenase
   FAD + Isovaleryl-CoA -> 3-Methylbut-2-enoyl-CoA + FADH2  (cytosol)
   Genes: liuA

3. dihydroxy-acid dehydratase (2,3-dihydroxy-3-methylbutanoate), EC 4.2.1.9
   (R)-2,3-Dihydroxy-3-methylbutanoate -> 3-Methyl-2-oxobutanoate + H2O  (cytosol)
   Genes: ilvD

4. 2-isopropylmalate synthase, EC 2.3.3.13
   3-Methyl-2-oxobutanoate + Acetyl-CoA + H2O -> 3-Carboxy-3-hydroxy-4-methylpentanoate + CoA + H+  (cytosol)
   Genes: PA1217 or leuA

5. 2-isopropylmalate hydratase, EC 4.2.1.33
   2-Isopropylmaleate + H2O <-> 3-Carboxy-3-hydroxy-4-methylpentanoate  (cytosol)
   Genes: leuD and leuC

6. valine dehydrogenase, EC 1.4.1.23, 1.4.1.9
   H2O + NAD+ + L-Valine <-> 3-Methyl-2-oxobutanoate + H+ + NADH + Ammonium  (cytosol)
   Genes: ldh

7. valine transaminase, EC 2.6.1.42, 2.6.1.6
   2-Oxoglutarate + L-Valine <-> 3-Methyl-2-oxobutanoate + L-Glutamate  (cytosol)
   Genes: ilvE

8. isoleucine transaminase, EC 2.6.1.42
   2-Oxoglutarate + L-Isoleucine <-> (S)-3-Methyl-2-oxopentanoate + L-Glutamate  (cytosol)
   Genes: ilvE

9. leucine transaminase, EC 2.6.1.42, 2.6.1.6, 2.6.1.67
   2-Oxoglutarate + L-Leucine <-> 4-Methyl-2-oxopentanoate + L-Glutamate  (cytosol)
   Genes: ilvE

10. leucine transaminase (irreversible), EC 2.6.1.42, 2.6.1.6, 2.6.1.67
   4-Methyl-2-oxopentanoate + L-Glutamate -> 2-Oxoglutarate + L-Leucine  (cytosol)
   Genes: phhC or PA3139 or ilvE

11. L-leucine dehydrogenase, EC 1.4.1.9
   H2O + L-Leucine + NAD+ <-> 4-Methyl-2-oxopentanoate + H+ + NADH + Ammonium  (cytosol)
   Genes: ldh

12. L-leucine dehydrogenase
   4-Methyl-2-oxopentanoate + H+ + NADH + Ammonium -> H2O + L-Leucine + NAD+  (cytosol)
   Genes: ldh

13. 3-isopropylmalate dehydratase, EC 4.2.1.33
   3-Carboxy-2-hydroxy-4-methylpentanoate <-> 2-Isopropylmaleate + H2O  (cytosol)
   Genes: leuD and leuC

14. methylglutaconyl-CoA hydratase
   3-Methylglutaconyl-CoA + H2O <-> Hydroxymethylglutaryl-CoA  (cytosol)
   Genes: liuC

15. methylmalonate-semialdehyde dehydrogenase, EC 1.2.1.27
   2-Methyl-3-oxopropanoate + CoA + NAD+ -> CO2 + NADH + Propanoyl-CoA  (cytosol)
   Genes: PA0130 or PA0747 or mmsA

16. 3-oxoacid CoA-transferase (Succinyl-CoA: acetoacetate)
   Acetoacetate + Succinyl-CoA <-> Acetoacetyl-CoA + Succinate  (cytosol)
   Genes: dhcA

17. L-threonine deaminase, EC 4.3.1.19
   L-Threonine -> 2-Oxobutanoate + Ammonium  (cytosol)
   Genes: ilvA1 or ilvA2 or sdaA or PA2683 or sdaB

18. 2-aceto-2-hydroxybutanoate synthase, EC 2.2.1.6
   2-Oxobutanoate + H+ + Pyruvate -> (S)-2-Aceto-2-hydroxybutanoate + CO2  (cytosol)
   Genes: ilvH and ilvI

Genes: ilvH, ilvI, liuA, ilvD, ilvE, leuD, leuC, PA1217, leuA, phhC, PA3139, ldh, liuC, PA0130, PA0747, mmsA, dhcA, ilvA1, ilvA2, sdaA, PA2683, sdaB